One subsystem of AGORA2 Helicobacter pylori Gambia94 24, a genome-scale metabolic model of Helicobacter pylori Gambia94 24, version 2.01: 4 reactions and 3 genes.
Reactions are grouped by the subsystem they have in other AGORA2 strains.

reaction | equation | compartment | EC | gene rule | PMID
Dimethylallyltranstransferase | Dimethylallyl diphosphate + Isopentenyl diphosphate => Geranyl diphosphate + Diphosphate | cytoplasm | 2.5.1.1 | unknown gene and HPGAM_RS04630 and unknown genes | -
Geranyltranstransferase | Geranyl diphosphate + Isopentenyl diphosphate => Farnesyl diphosphate + Diphosphate | cytoplasm | 2.5.1.10 | unknown genes and HPGAM_RS04630) or HPGAM_RS04630 | -
Farnesyltranstransferase (Trans, Trans, Cis-Geranylgeranyl Diphosphate-Generating) | Farnesyl diphosphate + Isopentenyl diphosphate => Diphosphate + trans,trans,cis-Geranylgeranyl diphosphate | cytoplasm | 2.5.1.- | HPGAM_RS06080 | -
Squalene epoxidase (nad[c]) | H+ + NADH + O2 + squalene => (S)-2,3-epoxysqualene + H2O + NAD+ | cytoplasm | - | WP_000494624.1 | -

Subsystem: Cholesterol metabolism